2-Oxocarboxylic acid metabolism in Arabidopsis thaliana
Subsystem of Model Exported from COBRA Toolbox (emilpaulitz/PCM), a genome-scale metabolic model of Arabidopsis thaliana. It holds 39 reactions and 134 genes.

1. ATP:L-aspartate 4-phosphotransferase (R00480), EC 2.7.2.4
   Adenosine 5-triphosphate + Aspartate -> Adenosine 5-diphosphate + Aspartyl-4-phosphate  (chloroplast)
   Genes: CFC21_043669 or CFC21_043671 or CFC21_054149 or CFC21_065542 or CFC21_075082 or CFC21_077259 or CFC21_080460 or CFC21_080954 or lcl_CM022220.1_prot_KAF7045001.1_4195 or lcl_CM022224.1_prot_KAF7069455.1_6788 or lcl_CM022225.1_prot_KAF7075703.1_6189 or lcl_CM022225.1_prot_KAF7075704.1_6188 or lcl_CM022225.1_prot_KAF7076279.1_6782 or lcl_CM022225.1_prot_KAF7076280.1_6783 or lcl_CM022225.1_prot_KAF7076281.1_6781

2. ATP:N-acetyl-L-glutamate 5-phosphotransferase (R02649), EC 2.7.2.8
   Adenosine 5-triphosphate + H+, proton + N-Acetyl-L-glutamate <-> Adenosine 5-diphosphate + N-Acetyl-L-glutamate 5-phosphate  (chloroplast)
   Genes: CFC21_018501 or CFC21_024952 or CFC21_031246 or CFC21_088639 or CFC21_093110

3. N-acetyl-L-glutamate-5-semialdehyde:NADP+ 5-oxidoreductase (phosphrylating) (R03443), EC 1.2.1.38
   NADP+ + Orthophosphate + H+, proton + N-Acetyl-L-glutamate 5-semialdehyde <-> NADPH + N-Acetyl-L-glutamate 5-phosphate  (chloroplast)
   Genes: CFC21_039958 or CFC21_053122 or CFC21_060774

4. L-Aspartate-4-semialdehyde:NADP+ oxidoreductase (phosphorylating) (R02291), EC 1.2.1.11
   NADP+ + Orthophosphate + Aspartate 4-semialdehyde <-> NADPH + H+, proton + Aspartyl-4-phosphate  (chloroplast)
   Genes: CFC21_067765 or CFC21_073636 or CFC21_079605

5. oxalosuccinate carboxy-lyase (2-oxoglutarate-forming) (R00268), EC 1.1.1.42
   Oxalosuccinate <-> CO2, carbon dioxide + alpha-Ketoglutarate, 2-Oxoglutarate + 2 H+, proton  (chloroplast)
   Genes: CFC21_041610 or CFC21_047534 or lcl_CM022214.1_prot_KAF7002514.1_4515 or lcl_CM022216.1_prot_KAF7017264.1_4619 or lcl_CM022216.1_prot_KAF7017265.1_4620 or lcl_CM022217.1_prot_KAF7022098.1_2120 or lcl_CM022219.1_prot_KAF7036102.1_2093

6. L-alanine:2-oxoglutarate aminotransferase (R00258), EC 2.6.1.2
   alpha-Ketoglutarate, 2-Oxoglutarate + L-Alanine <-> Pyruvate + Glutamate  (chloroplast)
   Genes: lcl_CM022214.1_prot_KAF7001254.1_3217 or lcl_CM022214.1_prot_KAF7001255.1_3215 or lcl_CM022214.1_prot_KAF7001256.1_3216 or lcl_CM022215.1_prot_KAF7008692.1_3477 or lcl_CM022215.1_prot_KAF7008693.1_3476 or lcl_CM022215.1_prot_KAF7008694.1_3478

7. pyruvate:2-oxobutanoate acetaldehydetransferase (decarboxylating) (R08648), EC 2.2.1.6
   Pyruvate + 2 H+, proton + 2-Oxobutanoate -> CO2, carbon dioxide + (S)-2-Aceto-2-hydroxybutanoate  (chloroplast)
   Genes: CFC21_084286 or CFC21_089060 or CFC21_093487

8. (S)-2-Aceto-2-hydroxybutanoate:NADP+ oxidoreductase (isomerizing) (R05069), EC 1.1.1.86
   (S)-2-Aceto-2-hydroxybutanoate <-> (R)-3-Hydroxy-3-methyl-2-oxopentanoate  (chloroplast)
   Genes: CFC21_004241 or CFC21_009173 or CFC21_013929 or lcl_CM022211.1_prot_KAF6986498.1_5111 or lcl_CM022212.1_prot_KAF6992152.1_5409 or lcl_CM022213.1_prot_KAF6997741.1_5264 or lcl_CM022213.1_prot_KAF6997742.1_5263

9. (R)-2,3-Dihydroxy-3-methylpentanoate:NADP+ oxidoreductase (isomerizing) (R05068), EC 1.1.1.86
   NADP+ + (R)-2,3-Dihydroxy-3-methylpentanoate <-> NADPH + H+, proton + (R)-3-Hydroxy-3-methyl-2-oxopentanoate  (chloroplast)
   Genes: CFC21_004241 or CFC21_009173 or CFC21_013929 or lcl_CM022211.1_prot_KAF6986498.1_5111 or lcl_CM022212.1_prot_KAF6992152.1_5409 or lcl_CM022213.1_prot_KAF6997741.1_5264 or lcl_CM022213.1_prot_KAF6997742.1_5263

10. Isocitrate:NADP+ oxidoreductase (R01899), EC 1.1.1.42
   NADP+ + 2 H+, proton + Isocitrate <-> NADPH + Oxalosuccinate  (chloroplast)
   Genes: CFC21_041610 or CFC21_047534 or lcl_CM022214.1_prot_KAF7002514.1_4515 or lcl_CM022216.1_prot_KAF7017264.1_4619 or lcl_CM022216.1_prot_KAF7017265.1_4620 or lcl_CM022217.1_prot_KAF7022098.1_2120 or lcl_CM022219.1_prot_KAF7036102.1_2093

11. L-Isoleucine:2-oxoglutarate aminotransferase (R02199), EC 2.6.1.42
   alpha-Ketoglutarate, 2-Oxoglutarate + H+, proton + L-Isoleucine <-> Glutamate + (S)-3-Methyl-2-oxopentanoic acid  (chloroplast)
   Genes: CFC21_002162 or CFC21_011835 or CFC21_018425 or CFC21_024867 or CFC21_059583 or CFC21_063619 or CFC21_069138

12. L-Aspartate:2-oxoglutarate aminotransferase (R00355), EC 2.6.1.1
   alpha-Ketoglutarate, 2-Oxoglutarate + Aspartate <-> Glutamate + Oxaloacetate  (chloroplast)
   Genes: CFC21_002805 or CFC21_007526 or CFC21_012451 or CFC21_051957 or CFC21_057865 or CFC21_085027 or CFC21_089805 or CFC21_099260 or lcl_CM022226.1_prot_KAF7081047.1_4488 or lcl_CM022226.1_prot_KAF7081048.1_4489 or lcl_CM022227.1_prot_KAF7086521.1_4946 or lcl_CM022229.1_prot_KAF7097443.1_5160

13. L-Phenylalanine:2-oxoglutarate aminotransferase (R00694), EC 2.6.1.1, 2.6.1.9
   alpha-Ketoglutarate, 2-Oxoglutarate + Phenylalanine <-> Glutamate + Phenylpyruvate  (chloroplast)
   Genes: lcl_CM022226.1_prot_KAF7081047.1_4488 or lcl_CM022226.1_prot_KAF7081048.1_4489 or lcl_CM022227.1_prot_KAF7086521.1_4946 or lcl_CM022229.1_prot_KAF7097443.1_5160

14. L-Leucine:2-oxoglutarate aminotransferase (R01090), EC 2.6.1.42
   alpha-Ketoglutarate, 2-Oxoglutarate + L-Leucine <-> Glutamate + 4-Methyl-2-oxopentanoate  (chloroplast)
   Genes: CFC21_002162 or CFC21_011835 or CFC21_018425 or CFC21_024867 or CFC21_059583 or CFC21_063619 or CFC21_069138

15. L-Valine:2-oxoglutarate aminotransferase (R01214), EC 2.6.1.42
   alpha-Ketoglutarate, 2-Oxoglutarate + L-Valine <-> Glutamate + 3-Methyl-2-oxobutanoate  (chloroplast)
   Genes: CFC21_002162 or CFC21_011835 or CFC21_018425 or CFC21_024867 or CFC21_059583 or CFC21_063619 or CFC21_069138

16. N2-Acetyl-L-ornithine:L-glutamate N-acetyltransferase (R02282), EC 2.3.1.35
   Glutamate + H+, proton + N-Acetylornithine -> L-Ornithine + N-Acetyl-L-glutamate  (chloroplast)
   Genes: CFC21_051806 or CFC21_058014 or CFC21_062087

17. acetyl-CoA:L-glutamate N-acetyltransferase (R00259), EC 2.3.1.1
   [FA0705] CoA 2:0 [Acetyl coenzyme A] + Glutamate + H+, proton <-> CoA + N-Acetyl-L-glutamate  (chloroplast)
   Genes: AT2G37500 or NAGS2 or NAGS1

18. N2-Acetyl-L-ornithine:2-oxoglutarate aminotransferase (R02283), EC 2.6.1.11
   alpha-Ketoglutarate, 2-Oxoglutarate + H+, proton + N-Acetylornithine <-> Glutamate + N-Acetyl-L-glutamate 5-semialdehyde  (chloroplast)
   Genes: CFC21_005558 or CFC21_010420

19. acetyl-CoA:3-methyl-2-oxobutanoate C-acetyltransferase (thioester-hydrolysing, carboxymethyl-forming); (R01213), EC 2.3.3.13
   H2O, water + [FA0705] CoA 2:0 [Acetyl coenzyme A] + 3-Methyl-2-oxobutanoate -> CoA + H+, proton + alpha-Isopropylmalate  (chloroplast)
   Genes: CFC21_065088 or CFC21_070866 or CFC21_076849 or CFC21_096795

20. 2-Isopropylmalate hydro-lyase (R03968), EC 4.2.1.33
   2 H+, proton + alpha-Isopropylmalate <-> H2O, water + 2-Isopropylmaleate  (chloroplast)
   Genes: AT2G43090 and (lcl_CM022215.1_prot_KAF7007408.1_2159 or lcl_CM022226.1_prot_KAF7077669.1_990 or lcl_CM022228.1_prot_KAF7088304.1_867 or lcl_CM022230.1_prot_KAF7100430.1_1190)

21. acetyl-CoA:oxaloacetate C-acetyltransferase (thioester-hydrolysing) (R00351), EC 2.3.3.1, 2.3.3.3, 2.3.3.5, 2.3.3.16
   H2O, water + [FA0705] CoA 2:0 [Acetyl coenzyme A] + Oxaloacetate -> CoA + H+, proton + Citrate  (chloroplast)
   Genes: lcl_CM022226.1_prot_KAF7078683.1_2041 or lcl_CM022226.1_prot_KAF7078684.1_2042 or lcl_CM022227.1_prot_KAF7084140.1_2450 or lcl_CM022227.1_prot_KAF7084141.1_2451 or lcl_CM022228.1_prot_KAF7089293.1_1897

22. 3-Isopropylmalate hydro-lyase (R04001), EC 4.2.1.33
   2 H+, proton + (2R,3S)-3-Isopropylmalate <-> H2O, water + 2-Isopropylmaleate  (chloroplast)
   Genes: AT2G43090 and (lcl_CM022215.1_prot_KAF7007408.1_2159 or lcl_CM022226.1_prot_KAF7077669.1_990 or lcl_CM022228.1_prot_KAF7088304.1_867 or lcl_CM022230.1_prot_KAF7100430.1_1190)

23. citrate hydro-lyase (cis-aconitate-forming) (R01325), EC 4.2.1.3
   Citrate <-> H2O, water + cis-Aconitate  (chloroplast)
   Genes: CFC21_046998 or CFC21_068869 or CFC21_085420 or CFC21_094674 or lcl_CM022221.1_prot_KAF7051005.1_4215 or lcl_CM022221.1_prot_KAF7051006.1_4216 or lcl_CM022223.1_prot_KAF7062244.1_6091 or lcl_CM022223.1_prot_KAF7062245.1_6090 or lcl_CM022226.1_prot_KAF7081481.1_4935 or lcl_CM022227.1_prot_KAF7087049.1_5491 or lcl_CM022228.1_prot_KAF7092168.1_4864 or lcl_CM022228.1_prot_KAF7092169.1_4865

24. isocitrate hydro-lyase (cis-aconitate-forming) (R01900), EC 4.2.1.3
   Isocitrate <-> H2O, water + cis-Aconitate  (chloroplast)
   Genes: CFC21_046998 or CFC21_068869 or CFC21_085420 or CFC21_094674 or lcl_CM022221.1_prot_KAF7051005.1_4215 or lcl_CM022221.1_prot_KAF7051006.1_4216 or lcl_CM022223.1_prot_KAF7062244.1_6091 or lcl_CM022223.1_prot_KAF7062245.1_6090 or lcl_CM022226.1_prot_KAF7081481.1_4935 or lcl_CM022227.1_prot_KAF7087049.1_5491 or lcl_CM022228.1_prot_KAF7092168.1_4864 or lcl_CM022228.1_prot_KAF7092169.1_4865

25. (R)-2,3-Dihydroxy-3-methylbutanoate hydro-lyase (R04441), EC 4.2.1.9
   (R)-2,3-dihydroxy-3-methylbutanoate <-> H2O, water + 3-Methyl-2-oxobutanoate  (chloroplast)
   Genes: CFC21_097837 or CFC21_102828 or CFC21_109219 or lcl_CM022229.1_prot_KAF7095730.1_3382 or lcl_CM022230.1_prot_KAF7101505.1_2309 or lcl_CM022230.1_prot_KAF7101506.1_2308 or lcl_CM022231.1_prot_KAF7108832.1_3419

26. 2-methylmaleate hydratase; (R03898), EC 4.2.1.35
   H2O, water + 2-Methylmaleate -> D-erythro-3-Methylmalate  (chloroplast)
   Genes: GRMZM5G840002_T02.CDS or GRMZM2G370852_T03.CDS or GRMZM2G010044_T01.CDS or GRMZM2G370852_T01.CDS or GRMZM5G840002_T03.CDS or GRMZM5G840002_T01.CDS
   Note: Evidence and GPR from Uniprot or BRENDA

27. (2R,3S)-3-methylmalate:NAD+ oxidoreductase (R00994), EC 1.1.1.85
   NADH + CO2, carbon dioxide + 2 H+, proton + 2-Oxobutanoate <-> NAD+ + D-erythro-3-Methylmalate  (chloroplast)
   Genes: IMD1 or IMD3 or IMD2

28. rxn05109 (R07399), EC 2.3.3.21
   H2O, water + Pyruvate + [FA0705] CoA 2:0 [Acetyl coenzyme A] + H+, proton -> CoA + (R)-2-Methylmalate  (chloroplast)
   Genes: unknown gene
   Note: Evidence and GPR from Uniprot or BRENDA

29. (R)-2-methylmalate hydro-lyase (2-methylmaleate-forming) (R03896), EC 4.2.1.35
   (R)-2-Methylmalate -> H2O, water + 2-Methylmaleate  (chloroplast)
   Genes: GRMZM5G840002_T02.CDS or GRMZM2G010044_T03.CDS or GRMZM2G370852_T01.CDS or GRMZM2G010044_T02.CDS or GRMZM2G370852_T03.CDS or GRMZM2G010044_T01.CDS or GRMZM2G010044_T04.CDS or GRMZM5G840002_T03.CDS or GRMZM5G840002_T01.CDS
   Note: Evidence and GPR from Uniprot or BRENDA

30. N2-acetyl-L-ornithine amidohydrolase (R00669), EC 3.5.1.14, 3.5.1.16
   H2O, water + N-Acetylornithine -> Acetate + L-Ornithine + H+, proton  (chloroplast)
   Genes: Potri.001G143200 or Potri.003G091100
   Note: Evidence and GPR from Uniprot or BRENDA

31. (2R,3S)-3-isopropylmalate:NAD+ oxidoreductase (R04426), EC 1.1.1.85
   NAD+ + H+, proton + (2R,3S)-3-Isopropylmalate -> NADH + (2S)-2-Isopropyl-3-oxosuccinate  (chloroplast)
   Genes: CFC21_033235 or CFC21_038776 or lcl_CM022214.1_prot_KAF7005138.1_7236 or lcl_CM022215.1_prot_KAF7012537.1_7456 or lcl_CM022216.1_prot_KAF7019932.1_7384 or lcl_CM022218.1_prot_KAF7026681.1_68

32. 2-Oxo-4-methyl-3-carboxypentanoate decarboxylation (R01652), EC 1.1.1.85
   (2S)-2-Isopropyl-3-oxosuccinate -> CO2, carbon dioxide + H+, proton + 4-Methyl-2-oxopentanoate  (chloroplast)
   Genes: CFC21_033235 or CFC21_038776 or lcl_CM022214.1_prot_KAF7005138.1_7236 or lcl_CM022215.1_prot_KAF7012537.1_7456 or lcl_CM022216.1_prot_KAF7019932.1_7384 or lcl_CM022218.1_prot_KAF7026681.1_68

33. (R)-2,3-Dihydroxy-3-methylbutanoate:NADP+ oxidoreductase (isomerizing) (R04440), EC 1.1.1.86
   NADP+ + (R)-2,3-dihydroxy-3-methylbutanoate <-> NADPH + H+, proton + 3-Hydroxy-3-methyl-2-oxobutanoic acid  (chloroplast)
   Genes: CFC21_004241 or CFC21_009173 or CFC21_013929 or lcl_CM022211.1_prot_KAF6986498.1_5111 or lcl_CM022212.1_prot_KAF6992152.1_5409 or lcl_CM022213.1_prot_KAF6997741.1_5264 or lcl_CM022213.1_prot_KAF6997742.1_5263

34. Isocitrate:NADP+ oxidoreductase (decarboxylating) (R00267), EC 1.1.1.42
   NADP+ + Isocitrate <-> NADPH + CO2, carbon dioxide + alpha-Ketoglutarate, 2-Oxoglutarate  (chloroplast)
   Genes: CFC21_041610 or CFC21_047534 or lcl_CM022214.1_prot_KAF7002514.1_4515 or lcl_CM022216.1_prot_KAF7017264.1_4619 or lcl_CM022216.1_prot_KAF7017265.1_4620 or lcl_CM022217.1_prot_KAF7022098.1_2120 or lcl_CM022219.1_prot_KAF7036102.1_2093

35. 2-oxoglutarate:NAD+ 2-oxidoreductase (CoA-succinylating); (R08549), EC 1.2.1.105
   NAD+ + CoA + alpha-Ketoglutarate, 2-Oxoglutarate -> NADH + CO2, carbon dioxide + Succinyl-CoA  (chloroplast)
   Genes: GRMZM2G152958_T02.CDS or GRMZM2G152958_T01.CDS or GRMZM2G145595_T02.CDS or GRMZM2G145595_T01.CDS or GRMZM2G073774_T01.CDS
   Note: Evidence and GPR from Uniprot or BRENDA

36. citrate hydroxymutase (R01324), EC 4.2.1.3
   Citrate <-> Isocitrate  (chloroplast)
   Genes: CFC21_046998 or CFC21_068869 or CFC21_085420 or CFC21_094674 or lcl_CM022221.1_prot_KAF7051005.1_4215 or lcl_CM022221.1_prot_KAF7051006.1_4216 or lcl_CM022223.1_prot_KAF7062244.1_6091 or lcl_CM022223.1_prot_KAF7062245.1_6090 or lcl_CM022226.1_prot_KAF7081481.1_4935 or lcl_CM022227.1_prot_KAF7087049.1_5491 or lcl_CM022228.1_prot_KAF7092168.1_4864 or lcl_CM022228.1_prot_KAF7092169.1_4865

37. (2R,3S)-3-isopropylmalate hydro-lyase (2-isopropylmaleate-forming) (R10170), EC 4.2.1.33
   (2R,3S)-3-Isopropylmalate <-> alpha-Isopropylmalate  (chloroplast)
   Genes: AT2G43090 and (lcl_CM022215.1_prot_KAF7007408.1_2159 or lcl_CM022226.1_prot_KAF7077669.1_990 or lcl_CM022228.1_prot_KAF7088304.1_867 or lcl_CM022230.1_prot_KAF7100430.1_1190)

38. (R)-2,3-Dihydroxy-3-methylpentanoate hydro-lyase (R05070), EC 4.2.1.9
   (R)-2,3-Dihydroxy-3-methylpentanoate -> H2O, water + (S)-3-Methyl-2-oxopentanoic acid  (chloroplast)
   Genes: CFC21_097837 or CFC21_102828 or CFC21_109219 or lcl_CM022229.1_prot_KAF7095730.1_3382 or lcl_CM022230.1_prot_KAF7101505.1_2309 or lcl_CM022230.1_prot_KAF7101506.1_2308 or lcl_CM022231.1_prot_KAF7108832.1_3419

39. (2R,3S)-3-isopropylmalate:NAD+ oxidoreductase (R10052), EC 1.1.1.85
   NAD+ + (2R,3S)-3-Isopropylmalate -> NADH + CO2, carbon dioxide + 4-Methyl-2-oxopentanoate  (chloroplast)
   Genes: CFC21_033235 or CFC21_038776 or lcl_CM022214.1_prot_KAF7005138.1_7236 or lcl_CM022215.1_prot_KAF7012537.1_7456 or lcl_CM022216.1_prot_KAF7019932.1_7384 or lcl_CM022218.1_prot_KAF7026681.1_68